L-arginine biosynthesis II (acetyl cycle) in Dorea longicatena DSM 13814
Subsystem of Generated by homology with MetaCyc database (JunGeng/Microbiota-D3), a genome-scale metabolic model of Dorea longicatena DSM 13814. It holds 5 reactions and 7 genes.

1. acetylornithine aminotransferase;acetylornithine transaminase;N-acetylornithine aminotransferase (ACETYLORNTRANSAM-RXN), EC 2.6.1.11
   2-oxoglutarate + N-acetyl-L-ornithine <-> N-acetyl-L-glutamate 5-semialdehyde + L-glutamate  (system)
   Genes: NQ508_RS07500 [WP_022415511.1] or NQ508_RS09335 [WP_044920820.1]
   Rhea 18052; KEGG R02283

2. carbamoyl phosphate synthase;carbamoyl-phosphate synthetase;carbamoyl phosphate synthetase;glutamine-dependent carbamoyl-phosphate synthase;carbamoyl-phosphate synthase (glutamine-hydrolysing) (CARBPSYN-RXN), EC 6.3.5.5
   2 ATP + L-glutamine + hydrogencarbonate + H2O -> 2 ADP + carbamoyl phosphate + L-glutamate + 2 H+ + phosphate  (system)
   Genes: carB [WP_006426780.1] or NQ508_RS06065 [WP_044919737.1]
   Rhea 18634; KEGG R00575

3. L-ornithine carbamoyltransferase;ornithine carbamoyltransferase, catabolic (ORNCARBAMTRANSFER-RXN), EC 2.1.3.3
   carbamoyl phosphate + L-ornithine <-> L-citrulline + H+ + phosphate  (system)
   Genes: argF [WP_006428701.1]
   Rhea 19516; KEGG R01398

4. arginosuccinate synthetase;argininosuccinate synthase (ARGSUCCINSYN-RXN), EC 6.3.4.5
   ATP + L-aspartate + L-citrulline -> AMP + L-arginino-succinate + diphosphate + H+  (system)
   Genes: NQ508_RS09375 [WP_006428979.1]
   Rhea 10932; KEGG R01954

5. argininosuccinate lyase;argininosuccinase (ARGSUCCINLYA-RXN), EC 4.3.2.1
   L-arginino-succinate <-> L-arginine + fumarate  (system)
   Genes: argH [WP_006427275.1]
   Rhea 24023; KEGG R01086

Genes: NQ508_RS09375, argH, NQ508_RS07500, NQ508_RS09335, carB, NQ508_RS06065, argF